Pathway: Arginine biosynthesis - Escherichia coli KO11FL
KEGG pathway ekf00220
Organism: Escherichia coli KO11FL (Prokaryotes > Bacteria > Enterobacteria > Escherichia)
Genes are placed on KEGG's reference pathway by orthology. The organism may not use every step.
Class: Metabolism > Amino acid metabolism

Ornithine biosynthesis, glutamate => ornithine (module M00028, complete in this genome):
Step 1: L-Glutamate => N-Acetyl-L-glutamate. Acetyl-CoA + L-Glutamate <=> CoA + N-Acetyl-L-glutamate (R00259, EC 2.3.1.1). Catalysed by amino-acid N-acetyltransferase: argA (KO11_08715).
Step 2: N-Acetyl-L-glutamate => N-Acetyl-L-glutamate 5-phosphate. ATP + N-Acetyl-L-glutamate <=> ADP + N-Acetyl-L-glutamate 5-phosphate (R02649, EC 2.7.2.8). Catalysed by acetylglutamate kinase: argB (KO11_02535).
Step 3: N-Acetyl-L-glutamate 5-phosphate => N-Acetyl-L-glutamate 5-semialdehyde. N-Acetyl-L-glutamate 5-semialdehyde + Orthophosphate + NADP+ <=> N-Acetyl-L-glutamate 5-phosphate + NADPH + H+ (R03443, EC 1.2.1.38). Catalysed by N-acetyl-gamma-glutamyl-phosphate reductase: argC (KO11_02540).
Step 4: N-Acetyl-L-glutamate 5-semialdehyde => N-Acetylornithine. N-Acetylornithine + 2-Oxoglutarate <=> N-Acetyl-L-glutamate 5-semialdehyde + L-Glutamate (R02283, EC 2.6.1.11). Catalysed by acetylornithine/N-succinyldiaminopimelate aminotransferase: argD (KO11_06000).
Step 5: N-Acetylornithine => L-Ornithine. N-Acetylornithine + H2O <=> Acetate + L-Ornithine (R00669, EC 3.5.1.16). Catalysed by acetylornithine deacetylase: argE (KO11_02545).

Arginine biosynthesis, ornithine => arginine (module M00844, complete in this genome):
Step 1: Carbamoyl phosphate + L-Ornithine => L-Citrulline. Carbamoyl phosphate + L-Ornithine <=> Orthophosphate + L-Citrulline (R01398, EC 2.1.3.3). Catalysed by ornithine carbamoyltransferase: argI (KO11_22910).
Step 2: L-Citrulline + L-Aspartate => N-(L-Arginino)succinate. ATP + L-Citrulline + L-Aspartate <=> AMP + Diphosphate + N-(L-Arginino)succinate (R01954, EC 6.3.4.5). Catalysed by argininosuccinate synthase: argG (KO11_06810).
Step 3: N-(L-Arginino)succinate => L-Arginine + Fumarate. N-(L-Arginino)succinate <=> Fumarate + L-Arginine (R01086, EC 4.3.2.1). Catalysed by argininosuccinate lyase: argH (KO11_02530).

Further reactions:
* N-Acetyl-L-citrulline => L-Citrulline. N-Acetyl-L-citrulline + H2O <=> Acetate + L-Citrulline (R09107, EC 3.5.1.16). Catalysed by acetylornithine deacetylase: argE.
* Ammonia => L-Glutamine. ATP + L-Glutamate + Ammonia <=> ADP + Orthophosphate + L-Glutamine (R00253, EC 6.3.1.2). Catalysed by glutamine synthetase: glnA (KO11_04355).
* Ammonia <=> Carbamoyl phosphate. ATP + Ammonia + HCO3- <=> ADP + Carbamoyl phosphate + H2O (R00150, EC 2.7.2.2). Catalysed by carbamate kinase: yqeA (KO11_08395), ybcF (KO11_20985), yahI (KO11_21985).
* L-Glutamate <=> Ammonia. L-Glutamate + NADP+ + H2O <=> 2-Oxoglutarate + Ammonia + NADPH + H+ (R00248, EC 1.4.1.4). Catalysed by glutamate dehydrogenase (NADP+): gdhA (KO11_13925).
* L-Glutamine => Ammonia. L-Glutamine + H2O <=> L-Glutamate + Ammonia (R00256, EC 3.5.1.2). Catalysed by glutaminase: ybaS (KO11_21155), yneH (KO11_15545).
* 2-Oxoglutarate => L-Glutamate. L-Alanine + 2-Oxoglutarate <=> Pyruvate + L-Glutamate (R00258, EC 2.6.1.2). Catalysed by alanine-synthesizing transaminase: yfbQ (KO11_11250).
* 2-Oxoglutarate => L-Glutamate. L-Aspartate + 2-Oxoglutarate <=> Oxaloacetate + L-Glutamate (R00355, EC 2.6.1.1). Catalysed by aspartate aminotransferase: aspC (KO11_18090).

Modules complete in this genome:
* Ornithine biosynthesis, glutamate => ornithine (M00028)
* Arginine biosynthesis, ornithine => arginine (M00844)
